Fatty acid metabolism - Alligator sinensis (Chinese alligator) (part 2 of 2)
KEGG pathway asn01212
Organism: Alligator sinensis (Chinese alligator) (Eukaryotes > Animals > Reptiles > Crocodylia)
Projected from a reference pathway through KEGG orthologs, so not all of it need apply to this organism.

[beta-Oxidation (module M00087, complete in this genome)]
25) Butanoyl-CoA <=> Crotonoyl-CoA. Butanoyl-CoA + FAD <=> FADH2 + Crotonoyl-CoA (R01175, EC 1.3.3.6, 1.3.8.1, 1.3.8.7). Catalysed by acyl-CoA oxidase: ACOX3, ACOX1, 102379811; butyryl-CoA dehydrogenase: ACADS; acyl-CoA dehydrogenase: ACADM; short-chain 2-methylacyl-CoA dehydrogenase: ACADSB.
26) Crotonoyl-CoA <=> (S)-3-Hydroxybutanoyl-CoA. (S)-3-Hydroxybutanoyl-CoA <=> Crotonoyl-CoA + H2O (R03026, EC 4.2.1.17). Catalysed by enoyl-CoA hydratase: ECHS1; enoyl-CoA hydratase / 3-hydroxyacyl-CoA dehydrogenase / 3,2-trans-enoyl-CoA isomerase: EHHADH; enoyl-CoA hydratase / long-chain 3-hydroxyacyl-CoA dehydrogenase: HADHA.
27) (S)-3-Hydroxybutanoyl-CoA <=> Acetoacetyl-CoA. (S)-3-Hydroxybutanoyl-CoA + NAD+ <=> Acetoacetyl-CoA + NADH + H+ (R01975, EC 1.1.1.35). Catalysed by 3-hydroxyacyl-CoA dehydrogenase: HADH; enoyl-CoA hydratase / 3-hydroxyacyl-CoA dehydrogenase / 3,2-trans-enoyl-CoA isomerase: EHHADH.
28) Acetoacetyl-CoA <=> Acetyl-CoA. 2 Acetyl-CoA <=> CoA + Acetoacetyl-CoA (R00238, EC 2.3.1.16, 2.3.1.9). Catalysed by acetyl-CoA C-acetyltransferase: ACAT1, ACAT2; acetyl-CoA acyltransferase 2: ACAA2; acetyl-CoA acyltransferase: HADHB; acetyl-CoA acyltransferase 1: ACAA1.

[Fatty acid elongation in mitochondria (module M00085, complete in this genome)]
1) Acyl-CoA + Acetyl-CoA => 3-Oxoacyl-CoA. Acyl-CoA + Acetyl-CoA <=> CoA + 3-Oxoacyl-CoA (R00391, EC 2.3.1.16). Catalysed by acetyl-CoA acyltransferase 2: ACAA2; acetyl-CoA acyltransferase: HADHB.
2) 3-Oxoacyl-CoA => (3S)-3-Hydroxyacyl-CoA. (3S)-3-Hydroxyacyl-CoA + NAD+ <=> 3-Oxoacyl-CoA + NADH + H+ (R01778, EC 1.1.1.211, 1.1.1.35). Catalysed by 3-hydroxyacyl-CoA dehydrogenase: HADH; enoyl-CoA hydratase / long-chain 3-hydroxyacyl-CoA dehydrogenase: HADHA.
3) (3S)-3-Hydroxyacyl-CoA => trans-2,3-Dehydroacyl-CoA. (3S)-3-Hydroxyacyl-CoA <=> trans-2,3-Dehydroacyl-CoA + H2O (R02685, EC 4.2.1.17). Catalysed by enoyl-CoA hydratase: ECHS1; enoyl-CoA hydratase / long-chain 3-hydroxyacyl-CoA dehydrogenase: HADHA.
4) trans-2,3-Dehydroacyl-CoA => Acyl-CoA. Acyl-CoA + NADP+ <=> trans-2,3-Dehydroacyl-CoA + NADPH + H+ (R07162, EC 1.3.1.38). Catalysed by mitochondrial enoyl-[acyl-carrier protein] reductase / trans-2-enoyl-CoA reductase: MECR.
5) From the substrate of step 1: Butanoyl-CoA + Acetyl-CoA <=> 3-Oxohexanoyl-CoA. Reaction R01177 (ACAT1, ACAT2, ACAA2, HADHB, ACAA1), as in step 24 of module M00087.
6) 3-Oxohexanoyl-CoA <=> (S)-Hydroxyhexanoyl-CoA. Reaction R04748 (HADH, EHHADH, HADHA), as in step 23 of module M00087.
7) (S)-Hydroxyhexanoyl-CoA <=> trans-Hex-2-enoyl-CoA. Reaction R04749 (ECHS1, EHHADH, HADHA), as in step 22 of module M00087.
8) trans-Hex-2-enoyl-CoA => Hexanoyl-CoA. trans-Hex-2-enoyl-CoA + NADPH + H+ <=> Hexanoyl-CoA + NADP+ (R06985, EC 1.3.1.38). Catalysed by mitochondrial enoyl-[acyl-carrier protein] reductase / trans-2-enoyl-CoA reductase: MECR.
9) Hexanoyl-CoA + Acetyl-CoA <=> 3-Oxooctanoyl-CoA. Reaction R04747 (ACAA2, HADHB, ACAA1), as in step 20 of module M00087.
10) 3-Oxooctanoyl-CoA <=> (S)-3-Hydroxyoctanoyl-CoA. Reaction R04745 (HADH, EHHADH, HADHA), as in step 19 of module M00087.
11) (S)-3-Hydroxyoctanoyl-CoA <=> trans-Oct-2-enoyl-CoA. Reaction R04746 (ECHS1, EHHADH, HADHA), as in step 18 of module M00087.
12) trans-Oct-2-enoyl-CoA => Octanoyl-CoA. Octanoyl-CoA + NADP+ <=> trans-Oct-2-enoyl-CoA + NADPH + H+ (R03776, EC 1.3.1.38). Catalysed by mitochondrial enoyl-[acyl-carrier protein] reductase / trans-2-enoyl-CoA reductase: MECR.
13) Octanoyl-CoA + Acetyl-CoA <=> 3-Oxodecanoyl-CoA. Reaction R03778 (ACAA2, HADHB, ACAA1), as in step 16 of module M00087.
14) 3-Oxodecanoyl-CoA <=> (S)-Hydroxydecanoyl-CoA. Reaction R04743 (HADH, EHHADH, HADHA), as in step 15 of module M00087.
15) (S)-Hydroxydecanoyl-CoA <=> trans-Dec-2-enoyl-CoA. Reaction R04744 (ECHS1, EHHADH, HADHA), as in step 14 of module M00087.
16) trans-Dec-2-enoyl-CoA => Decanoyl-CoA. Decanoyl-CoA + NADP+ <=> trans-Dec-2-enoyl-CoA + NADPH + H+ (R04753, EC 1.3.1.38). Catalysed by mitochondrial enoyl-[acyl-carrier protein] reductase / trans-2-enoyl-CoA reductase: MECR.
17) Decanoyl-CoA + Acetyl-CoA <=> 3-Oxododecanoyl-CoA. Reaction R04742 (ACAA2, HADHB, ACAA1), as in step 12 of module M00087.
18) 3-Oxododecanoyl-CoA <=> (S)-3-Hydroxydodecanoyl-CoA. Reaction R04741 (HADH, EHHADH, HADHA), as in step 11 of module M00087.
19) (S)-3-Hydroxydodecanoyl-CoA <=> 2-trans-Dodecenoyl-CoA. Reaction R04170 (ECHS1, EHHADH, HADHA), as in step 10 of module M00087.
20) 2-trans-Dodecenoyl-CoA => Lauroyl-CoA. Lauroyl-CoA + NADP+ <=> 2-trans-Dodecenoyl-CoA + NADPH + H+ (R03856, EC 1.3.1.38). Catalysed by mitochondrial enoyl-[acyl-carrier protein] reductase / trans-2-enoyl-CoA reductase: MECR.
21) Lauroyl-CoA + Acetyl-CoA <=> 3-Oxotetradecanoyl-CoA. Reaction R03858 (ACAA2, HADHB, ACAA1), as in step 8 of module M00087.
22) 3-Oxotetradecanoyl-CoA <=> (S)-3-Hydroxytetradecanoyl-CoA. Reaction R04739 (HADH, EHHADH, HADHA), as in step 7 of module M00087.
23) (S)-3-Hydroxytetradecanoyl-CoA <=> trans-Tetradec-2-enoyl-CoA. Reaction R04740 (ECHS1, EHHADH, HADHA), as in step 6 of module M00087.
24) trans-Tetradec-2-enoyl-CoA => Tetradecanoyl-CoA. Tetradecanoyl-CoA + NADP+ <=> trans-Tetradec-2-enoyl-CoA + NADPH + H+ (R03989, EC 1.3.1.38). Catalysed by mitochondrial enoyl-[acyl-carrier protein] reductase / trans-2-enoyl-CoA reductase: MECR.
25) Tetradecanoyl-CoA + Acetyl-CoA <=> 3-Oxopalmitoyl-CoA. Reaction R03991 (ACAA2, HADHB, ACAA1), as in step 4 of module M00087.
26) 3-Oxopalmitoyl-CoA <=> (S)-3-Hydroxyhexadecanoyl-CoA. Reaction R04737 (HADH, EHHADH, HADHA), as in step 3 of module M00087.
27) (S)-3-Hydroxyhexadecanoyl-CoA <=> trans-Hexadec-2-enoyl-CoA. Reaction R04738 (ECHS1, EHHADH, HADHA), as in step 2 of module M00087.
28) trans-Hexadec-2-enoyl-CoA => Palmitoyl-CoA. Palmitoyl-CoA + NADP+ <=> trans-Hexadec-2-enoyl-CoA + NADPH + H+ (R01278, EC 1.3.1.38). Catalysed by mitochondrial enoyl-[acyl-carrier protein] reductase / trans-2-enoyl-CoA reductase: MECR.

[beta-Oxidation, peroxisome, VLCFA (module M00861, complete in this genome)]
1) (6Z,9Z,12Z,15Z,18Z,21Z)-Tetracosahexaenoyl-CoA => (2E,6Z,9Z,12Z,15Z,18Z,21Z)-Tetracosaheptaenoyl-CoA. (6Z,9Z,12Z,15Z,18Z,21Z)-Tetracosahexaenoyl-CoA + Oxygen <=> (2E,6Z,9Z,12Z,15Z,18Z,21Z)-Tetracosaheptaenoyl-CoA + Hydrogen peroxide (R07934, EC 1.3.3.6). Catalysed by acyl-CoA oxidase: ACOX3, ACOX1, 102379811.
2) (2E,6Z,9Z,12Z,15Z,18Z,21Z)-Tetracosaheptaenoyl-CoA => (3R,6Z,9Z,12Z,15Z,18Z,21Z)-3-Hydroxytetracosahexaenoyl-CoA. (3R,6Z,9Z,12Z,15Z,18Z,21Z)-3-Hydroxytetracosahexaenoyl-CoA <=> (2E,6Z,9Z,12Z,15Z,18Z,21Z)-Tetracosaheptaenoyl-CoA + H2O (R07935, EC 4.2.1.119). Catalysed by (3R)-3-hydroxyacyl-CoA dehydrogenase / 3a,7a,12a-trihydroxy-5b-cholest-24-enoyl-CoA hydratase / enoyl-CoA hydratase 2: HSD17B4 (102371766).
3) (3R,6Z,9Z,12Z,15Z,18Z,21Z)-3-Hydroxytetracosahexaenoyl-CoA => (6Z,9Z,12Z,15Z,18Z,21Z)-3-Oxotetracosahexaenoyl-CoA. (3R,6Z,9Z,12Z,15Z,18Z,21Z)-3-Hydroxytetracosahexaenoyl-CoA + NAD+ <=> (6Z,9Z,12Z,15Z,18Z,21Z)-3-Oxotetracosahexaenoyl-CoA + NADH + H+ (R07936, EC 1.1.1.-). Catalysed by (3R)-3-hydroxyacyl-CoA dehydrogenase / 3a,7a,12a-trihydroxy-5b-cholest-24-enoyl-CoA hydratase / enoyl-CoA hydratase 2: HSD17B4.
4) (6Z,9Z,12Z,15Z,18Z,21Z)-3-Oxotetracosahexaenoyl-CoA => (4Z,7Z,10Z,13Z,16Z,19Z)-Docosahexaenoyl-CoA. (4Z,7Z,10Z,13Z,16Z,19Z)-Docosahexaenoyl-CoA + Acetyl-CoA <=> CoA + (6Z,9Z,12Z,15Z,18Z,21Z)-3-Oxotetracosahexaenoyl-CoA (R07937, EC 2.3.1.16). Catalysed by acetyl-CoA acyltransferase 1: ACAA1.
5) New starting compound: (6Z,9Z,12Z,15Z,18Z)-Tetracosapentaenoyl-CoA => (2E,6Z,9Z,12Z,15Z,18Z)-Tetracosahexaenoyl-CoA. (6Z,9Z,12Z,15Z,18Z)-Tetracosapentaenoyl-CoA + Oxygen <=> (2E,6Z,9Z,12Z,15Z,18Z)-Tetracosahexaenoyl-CoA + Hydrogen peroxide (R07950, EC 1.3.3.6). Catalysed by acyl-CoA oxidase: ACOX3, ACOX1, 102379811.
6) (2E,6Z,9Z,12Z,15Z,18Z)-Tetracosahexaenoyl-CoA => (3R,6Z,9Z,12Z,15Z,18Z)-3-Hydroxytetracosapentaenoyl-CoA. (3R,6Z,9Z,12Z,15Z,18Z)-3-Hydroxytetracosapentaenoyl-CoA <=> (2E,6Z,9Z,12Z,15Z,18Z)-Tetracosahexaenoyl-CoA + H2O (R07951, EC 4.2.1.119). Catalysed by (3R)-3-hydroxyacyl-CoA dehydrogenase / 3a,7a,12a-trihydroxy-5b-cholest-24-enoyl-CoA hydratase / enoyl-CoA hydratase 2: HSD17B4.
7) (3R,6Z,9Z,12Z,15Z,18Z)-3-Hydroxytetracosapentaenoyl-CoA => (6Z,9Z,12Z,15Z,18Z)-3-Oxotetracosapentaenoyl-CoA. (3R,6Z,9Z,12Z,15Z,18Z)-3-Hydroxytetracosapentaenoyl-CoA + NAD+ <=> (6Z,9Z,12Z,15Z,18Z)-3-Oxotetracosapentaenoyl-CoA + NADH + H+ (R07952, EC 1.1.1.-). Catalysed by (3R)-3-hydroxyacyl-CoA dehydrogenase / 3a,7a,12a-trihydroxy-5b-cholest-24-enoyl-CoA hydratase / enoyl-CoA hydratase 2: HSD17B4.
8) (6Z,9Z,12Z,15Z,18Z)-3-Oxotetracosapentaenoyl-CoA => (4Z,7Z,10Z,13Z,16Z)-Docosapentaenoyl-CoA. (4Z,7Z,10Z,13Z,16Z)-Docosapentaenoyl-CoA + Acetyl-CoA <=> CoA + (6Z,9Z,12Z,15Z,18Z)-3-Oxotetracosapentaenoyl-CoA (R07953, EC 2.3.1.16). Catalysed by acetyl-CoA acyltransferase 1: ACAA1.

[Fatty acid biosynthesis, initiation (module M00082, complete in this genome)]
1) Acetyl-CoA => Malonyl-CoA. ATP + Acetyl-CoA + HCO3- <=> ADP + Orthophosphate + Malonyl-CoA (R00742, EC 6.4.1.2). Catalysed by acetyl-CoA carboxylase / biotin carboxylase 1: ACACA (102370114).
2) Malonyl-CoA => Malonyl-[acyl-carrier protein]. Malonyl-CoA + Acyl-carrier protein <=> CoA + Malonyl-[acyl-carrier protein] (R01626, EC 2.3.1.39, 2.3.1.85). Catalysed by [acyl-carrier-protein] S-malonyltransferase: MCAT (102385133); fatty acid synthase, animal type: FASN.
3) From the substrate of step 1: Acetyl-CoA => Acetyl-[acyl-carrier protein]. Acetyl-CoA + Acyl-carrier protein <=> CoA + Acetyl-[acyl-carrier protein] (R01624, EC 2.3.1.85). Catalysed by fatty acid synthase, animal type: FASN.
4) Acetyl-[acyl-carrier protein] + Malonyl-[acyl-carrier protein] => Acetoacetyl-[acp]. Reaction R04355 (FASN, OXSM), as in step 1 of module M00083.

[Further reactions]
- Hexadecanoic acid => Palmitoyl-CoA. ATP + Hexadecanoic acid + CoA <=> AMP + Palmitoyl-CoA + Diphosphate (R01280, EC 6.2.1.3). Catalysed by long-chain-fatty-acid---CoA ligase: ACSL5 (102372805), ACSL4 (102378641), 102380144, ACSL1 (102382072), ACSL6 (102384745); long-chain-fatty-acid---CoA ligase: 102369347, 102369606, 102370113, ACSBG2 (102377862), ACSBG1 (102387860), 112548566.
- Hexadecanoyl-[acp] => Hexadecanoic acid. Hexadecanoyl-[acp] + H2O <=> Acyl-carrier protein + Hexadecanoic acid (R01706, EC 2.3.1.85). Catalysed by fatty acid synthase, animal type: FASN.
- Hexadecanoyl-[acp] => 3-Oxostearoyl-[acp]. Hexadecanoyl-[acp] + Malonyl-[acyl-carrier protein] <=> 3-Oxostearoyl-[acp] + Acyl-carrier protein + CO2 (R07762, EC 2.3.1.179, 2.3.1.199). Catalysed by 3-oxoacyl-[acyl-carrier-protein] synthase II: OXSM; elongation of very long chain fatty acids protein 6: ELOVL3 (102374102), ELOVL6 (102388851).
- Palmitoyl-CoA => Hexadecanoic acid. Palmitoyl-CoA + H2O <=> CoA + Hexadecanoic acid (R01274, EC 3.1.2.22). Catalysed by palmitoyl-protein thioesterase: PPT2 (102377936), PPT1 (102384268).
- Palmitoyl-CoA => 3-Oxostearoyl-CoA. Malonyl-CoA + Palmitoyl-CoA <=> 3-Oxostearoyl-CoA + CoA + CO2 (R07758, EC 2.3.1.199). Catalysed by elongation of very long chain fatty acids protein 6: ELOVL3, ELOVL6.
- 3-Oxostearoyl-CoA => 3-Hydroxyoctadecanoyl-CoA. 3-Oxostearoyl-CoA + NADPH + H+ <=> 3-Hydroxyoctadecanoyl-CoA + NADP+ (R07759, EC 1.1.1.330). Catalysed by 17beta-estradiol 17-dehydrogenase / very-long-chain 3-oxoacyl-CoA reductase: 102368497, HSD17B12 (102381002).
- 3-Hydroxyoctadecanoyl-CoA => (2E)-Octadecenoyl-CoA. 3-Hydroxyoctadecanoyl-CoA <=> (2E)-Octadecenoyl-CoA + H2O (R07760, EC 4.2.1.134). Catalysed by very-long-chain (3R)-3-hydroxyacyl-CoA dehydratase: HACD3 (102372217), HACD4 (102376647), HACD1 (102381766), HACD2 (102383472).
- (2E)-Octadecenoyl-CoA => Stearoyl-CoA. (2E)-Octadecenoyl-CoA + NADPH + H+ <=> Stearoyl-CoA + NADP+ (R07761, EC 1.3.1.93). Catalysed by very-long-chain enoyl-CoA reductase: TECR (102370679), 102383204.
- Links Stearoyl-CoA and Oleoyl-CoA. Stearoyl-CoA + 2 Ferrocytochrome b5 + Oxygen + 2 H+ <=> Oleoyl-CoA + 2 Ferricytochrome b5 + 2 H2O (R02222, EC 1.14.19.1). Catalysed by stearoyl-CoA desaturase (Delta-9 desaturase): SCD (102382591), SCD5 (102386066).
- Linoleoyl-CoA => gamma-Linolenoyl-CoA. Linoleoyl-CoA + 2 Ferrocytochrome b5 + Oxygen + 2 H+ <=> gamma-Linolenoyl-CoA + 2 Ferricytochrome b5 + 2 H2O (R03814, EC 1.14.19.3). Catalysed by acyl-CoA 6-desaturase (Delta-6 desaturase): 102382989.
- (9Z,12Z,15Z)-Octadecatrienoyl-CoA => (6Z,9Z,12Z,15Z)-Octadecatetraenoyl-CoA. (9Z,12Z,15Z)-Octadecatrienoyl-CoA + 2 Ferrocytochrome b5 + Oxygen + 2 H+ <=> (6Z,9Z,12Z,15Z)-Octadecatetraenoyl-CoA + 2 Ferricytochrome b5 + 2 H2O (R07933, EC 1.14.19.3). Catalysed by acyl-CoA 6-desaturase (Delta-6 desaturase): 102382989.
- Oleoyl-CoA => (6Z,9Z)-Octadecadienoyl-CoA. Oleoyl-CoA + 2 Ferrocytochrome b5 + Oxygen + 2 H+ <=> (6Z,9Z)-Octadecadienoyl-CoA + 2 Ferricytochrome b5 + 2 H2O (R12167, EC 1.14.19.3). Catalysed by acyl-CoA 6-desaturase (Delta-6 desaturase): 102382989.
- L-Palmitoylcarnitine => Palmitoyl-CoA. Palmitoyl-CoA + L-Carnitine <=> CoA + L-Palmitoylcarnitine (R01923, EC 2.3.1.21). Catalysed by carnitine O-palmitoyltransferase 1, liver isoform: CPT1C (102370264), CPT1A (102377631); carnitine O-palmitoyltransferase 2: CPT2 (102378221), SPATA9 (102381122); carnitine O-palmitoyltransferase 1, muscle isoform: CPT1B (102369422).
- (9Z,12Z,15Z,18Z,21Z)-Tetracosapentaenoyl-CoA => (6Z,9Z,12Z,15Z,18Z,21Z)-Tetracosahexaenoyl-CoA. (9Z,12Z,15Z,18Z,21Z)-Tetracosapentaenoyl-CoA + 2 Ferrocytochrome b5 + Oxygen + 2 H+ <=> (6Z,9Z,12Z,15Z,18Z,21Z)-Tetracosahexaenoyl-CoA + 2 Ferricytochrome b5 + 2 H2O (R11110, EC 1.14.19.3). Catalysed by acyl-CoA 6-desaturase (Delta-6 desaturase): 102382989.
- (9Z,12Z,15Z,18Z)-Tetracosatetraenoyl-CoA => (6Z,9Z,12Z,15Z,18Z)-Tetracosapentaenoyl-CoA. (9Z,12Z,15Z,18Z)-Tetracosatetraenoyl-CoA + 2 Ferrocytochrome b5 + Oxygen + 2 H+ <=> (6Z,9Z,12Z,15Z,18Z)-Tetracosapentaenoyl-CoA + 2 Ferricytochrome b5 + 2 H2O (R11111, EC 1.14.19.3). Catalysed by acyl-CoA 6-desaturase (Delta-6 desaturase): 102382989.
- Icosenoyl-CoA => (8Z,11Z)-Icosadienoyl-CoA. Icosenoyl-CoA + 2 Ferrocytochrome b5 + Oxygen + 2 H+ <=> (8Z,11Z)-Icosadienoyl-CoA + 2 Ferricytochrome b5 + 2 H2O (R12168, EC 1.14.19.3). Catalysed by acyl-CoA 6-desaturase (Delta-6 desaturase): 102382989.
- (8Z,11Z)-Icosadienoyl-CoA => (5Z,8Z,11Z)-Icosatrienoyl-CoA. (8Z,11Z)-Icosadienoyl-CoA + 2 Ferrocytochrome b5 + Oxygen + 2 H+ <=> (5Z,8Z,11Z)-Icosatrienoyl-CoA + 2 Ferricytochrome b5 + 2 H2O (R12169, EC 1.14.19.44). Catalysed by acyl-CoA (8-3)-desaturase (Delta-5 desaturase): 102378297, 102382011, 102382251, 102382503, 102382756, 102386118, 102387601, 102388109.
- (11Z,14Z,17Z)-Icosatrienoyl-CoA => (8Z,11Z,14Z,17Z)-Icosatetraenoyl-CoA. (11Z,14Z,17Z)-Icosatrienoyl-CoA + 2 Ferrocytochrome b5 + Oxygen + 2 H+ <=> (8Z,11Z,14Z,17Z)-Icosatetraenoyl-CoA + 2 Ferricytochrome b5 + 2 H2O (R12170, EC 1.14.19.3). Catalysed by acyl-CoA 6-desaturase (Delta-6 desaturase): 102382989.
- (8Z,11Z,14Z,17Z)-Icosatetraenoyl-CoA => (5Z,8Z,11Z,14Z,17Z)-Icosapentaenoyl-CoA. (8Z,11Z,14Z,17Z)-Icosatetraenoyl-CoA + 2 Ferrocytochrome b5 + Oxygen + 2 H+ <=> (5Z,8Z,11Z,14Z,17Z)-Icosapentaenoyl-CoA + 2 Ferricytochrome b5 + 2 H2O (R11060, EC 1.14.19.44). Catalysed by acyl-CoA (8-3)-desaturase (Delta-5 desaturase): 102378297, 102382011, 102382251, 102382503, 102382756, 102386118, 102387601, 102388109.
- (11Z,14Z)-Icosadienoyl-CoA => 8,11,14-Eicosatrienoyl-CoA. (11Z,14Z)-Icosadienoyl-CoA + 2 Ferrocytochrome b5 + Oxygen + 2 H+ <=> 8,11,14-Eicosatrienoyl-CoA + 2 Ferricytochrome b5 + 2 H2O (R12171, EC 1.14.19.3). Catalysed by acyl-CoA 6-desaturase (Delta-6 desaturase): 102382989.
- 8,11,14-Eicosatrienoyl-CoA => Arachidonyl-CoA. 8,11,14-Eicosatrienoyl-CoA + 2 Ferrocytochrome b5 + Oxygen + 2 H+ <=> Arachidonyl-CoA + 2 Ferricytochrome b5 + 2 H2O (R11059, EC 1.14.19.44). Catalysed by acyl-CoA (8-3)-desaturase (Delta-5 desaturase): 102378297, 102382011, 102382251, 102382503, 102382756, 102386118, 102387601, 102388109.
- Malonate => Malonyl-CoA. ATP + Malonate + CoA <=> AMP + Diphosphate + Malonyl-CoA (R12300, EC 6.2.1.76, 6.2.1.-). Catalysed by malonyl-CoA/methylmalonyl-CoA synthetase: ACSF3 (102375874).

[Other genes on the map]
- ELOVL2 (102378375): elongation of very long chain fatty acids protein 2 [K10205; EC 2.3.1.199]
- ELOVL5 (102370472): elongation of very long chain fatty acids protein 5 [K10244; EC 2.3.1.199]
- ELOVL1 (102388057): elongation of very long chain fatty acids protein 1 isoform X1 [K10247; EC 2.3.1.199]
- ELOVL4 (102373426): elongation of very long chain fatty acids protein 4 [K10249; EC 2.3.1.199]
- ELOVL7 (102387008): elongation of very long chain fatty acids protein 7 [K10250; EC 2.3.1.199]

[Modules complete in this genome]
- beta-Oxidation, acyl-CoA synthesis (M00086)
- Fatty acid elongation in endoplasmic reticulum (M00415)
- Fatty acid biosynthesis, initiation (M00082)
- Fatty acid biosynthesis, elongation (M00083)
- Fatty acid elongation in mitochondria (M00085)
- beta-Oxidation (M00087)
- beta-Oxidation, peroxisome, VLCFA (M00861)
